SRR9220358.asm1 (Gibbons-Lab/2021_microbiome_course_data): Riboflavin metabolism
Organism: an organism or community that the file does not name
3 reactions and 7 genes.
The model file names no subsystems; reactions are grouped by the subsystem or pathway that their identifiers have in BiGG, VMH, KEGG or MetaCyc, so a group may be only a fragment of its pathway.

1. Acid phosphatase (FMN), EC 3.1.3.102, 3.1.3.2
   FMN C17H19N4O9P + H2O => Phosphate + Riboflavin C17H20N4O6  (cytosol)
   Genes: k141_122_44 or k141_68_230 or k141_69_57 or k141_76_761
   Rhea 35587, 35588; KEGG R00548; MetaNetX MNXR95393

2. GTP cyclohydrolase II
   GTP + 3 H2O => 2 5 Diamino 6 hydroxy 4 5 phosphoribosylamino pyrimidine + Formate + 2 H+ + Diphosphate  (cytosol)
   Genes: k141_76_141 or k141_94_58
   MetaNetX MNXR100454

3. Diaminohydroxyphosphoribosylaminopyrimidine deaminase
   2 5 Diamino 6 hydroxy 4 5 phosphoribosylamino pyrimidine + H2O + H+ => 5-Amino-6-(5'-phosphoribosylamino)uracil + Ammonium  (cytosol)
   Genes: k141_69_89
   MetaNetX MNXR97430